# Protein export - Pseudoalteromonas sp. Xi13
KEGG pathway pxsi03060
Organism: Pseudoalteromonas sp. Xi13 (Prokaryotes > Bacteria > other Gammaproteobacteria > Pseudoalteromonas)
Derived from the reference map by orthology, which does not show that the pathway is active here.
Only part of this genome's gene assignments is listed here.
Class: Genetic Information Processing > Folding, sorting and degradation

[Genes]
  ffs (EJ103_11110): signal recognition particle 4.5S RNA [K01983]
  secA (EJ103_01505): preprotein translocase subunit SecA [K03070; EC 7.4.2.8]
  secB (EJ103_14405): preprotein translocase subunit SecB [K03071]
  secE (EJ103_01280): preprotein translocase subunit SecE [K03073]
  secF (EJ103_07280): preprotein translocase subunit SecF [K03074]
  secF (EJ103_14630): preprotein translocase subunit SecF [K03074]
  secG (EJ103_04910): preprotein translocase subunit SecG [K03075]
  secY (EJ103_15345): preprotein translocase subunit SecY [K03076]
  ftsY (EJ103_14455): fused signal recognition particle receptor [K03110]
  tatA (EJ103_16040): sec-independent protein translocase protein TatA [K03116]
  tatB (EJ103_16045): sec-independent protein translocase protein TatB [K03117]
  tatC (EJ103_16050): sec-independent protein translocase protein TatC [K03118]
  yajC (EJ103_14640): preprotein translocase subunit YajC [K03210]
  yidC (EJ103_16510): YidC/Oxa1 family membrane protein insertase [K03217]
